Cardiolipin Biosynthesis CL(14:0/16:0/18:2(9Z,12Z)/20:3(11Z,14Z,17Z)) (SMP0274208)

Organism: Mus musculus
Category: Metabolite Pathway / Metabolic

Summary
Cardiolipin (CL) is an important component of the inner mitochondrial membrane where it constitutes about 20% of the total lipid composition. It is essential for the optimal function of numerous enzymes that are involved in mitochondrial energy metabolism (Wikipedia). Cardiolipin biosynthesis occurs mainly in the mitochondria, but there also exists an alternative synthesis route for CDP-diacylglycerol that takes place in the endoplasmic reticulum. This second route may supplement this pathway. All membrane-localized enzymes are coloured dark green in the image. First, dihydroxyacetone phosphate (or glycerone phosphate) from glycolysis is used by the cytosolic enzyme glycerol-3-phosphate dehydrogenase [NAD(+)] to synthesize sn-glycerol 3-phosphate. Second, the mitochondrial outer membrane enzyme glycerol-3-phosphate acyltransferase esterifies an acyl-group to the sn-1 position of sn-glycerol 3-phosphate to form 1-acyl-sn-glycerol 3-phosphate (lysophosphatidic acid or LPA). Third, the enzyme 1-acyl-sn-glycerol-3-phosphate acyltransferase converts LPA into phosphatidic acid (PA or 1,2-diacyl-sn-glycerol 3-phosphate) by esterifying an acyl-group to the sn-2 position of the glycerol backbone. PA is then transferred to the inner mitochondrial membrane to continue cardiolipin synthesis. Fourth, magnesium-dependent phosphatidate cytidylyltransferase catalyzes the conversion of PA into CDP-diacylglycerol. Fifth, CDP-diacylglycerol--glycerol-3-phosphate 3-phosphatidyltransferase synthesizes phosphatidylglycerophosphate (PGP). Sixth, phosphatidylglycerophosphatase and protein-tyrosine phosphatase dephosphorylates PGP to form phosphatidylglycerol (PG). Last, cardiolipin synthase catalyzes the synthesis of cardiolipin by transferring a phosphatidyl group from a second CDP-diacylglycerol to PG. It requires a divalent metal cation cofactor.

Reactions among these elements
1. Dihydroxyacetone phosphate + NADH => Glycerol 3-phosphate + NAD; catalysed by Glycerol-3-phosphate dehydrogenase [NAD(+)], cytoplasmic (Gpd1)
2. CDP-DG(14:0/16:0) + Glycerol 3-phosphate => PGP(14:0/16:0) + Cytidine monophosphate; catalysed by CDP-diacylglycerol--glycerol-3-phosphate 3-phosphatidyltransferase, mitochondrial
3. Tetradecanoyl-CoA  + Glycerol 3-phosphate => Coenzyme A + LysoPA(14:0/0:0); catalysed by Glycerol-3-phosphate acyltransferase (Gpam), glycerol-3-phosphate acyltransferase

Proteins
Glycerol-3-phosphate dehydrogenase [NAD(+)], cytoplasmic (Gpd1, P13707); Glycerol-3-phosphate dehydrogenase [NAD(+)], cytoplasmic (Gpd1, Q5DTS5); 1-Acyl-sn-glycerol-3-phosphate acyltransferase epsilon (Agpat5, Q9D1E8); 1-acyl-sn-glycerol-3-phosphate acyltransferase epsilon (Agpat5, Q8CGN6); Phosphatidate cytidylyltransferase 2 (Cds2, Q99L43); Phosphatidate cytidylyltransferase 2 (Cds2, Q6NSU1); CDP-diacylglycerol--glycerol-3-phosphate 3-phosphatidyltransferase, mitochondrial (Pgs1, Q8BHF7); CDP-diacylglycerol--glycerol-3-phosphate 3-phosphatidyltransferase, mitochondrial (Pgs1, Q8R4R7); Phosphatidylglycerophosphatase and protein-tyrosine phosphatase 1 (Ptpmt1, Q66GT5); Phosphatidylglycerophosphatase and protein-tyrosine phosphatase 1 (Ptpmt1, Q9D622); Glycerol-3-phosphate acyltransferase; Cardiolipin synthase

Genes in the diagram
Gpam, Crls1

Metabolites
CDP-DG(14:0/16:0); Coenzyme A; Cytidine monophosphate; Cytidine triphosphate; Dihydroxyacetone phosphate; Glycerol 3-phosphate; Hydrogen Ion; LysoPA(14:0/0:0); NAD; NADH; PA(14:0/16:0); PG(16:0/16:0); PGP(14:0/16:0); Phosphate; Pyrophosphate; Tetradecanoyl-CoA ; Water

References
PMID 3027100, PMID 3755721, PMID 3015943, PMID 1721057, PMID 16682971, PMID 16141072